Water-water cycle in an organism or community that the file does not name
Subsystem of Model Exported from COBRA Toolbox (emilpaulitz/PCM), a genome-scale metabolic model of an organism or community that the file does not name. It holds 8 reactions and 48 genes.

reaction | equation | compartment | EC | gene rule | PMID
NADH:monodehydroascorbate oxidoreductase | NADH + H+, proton + 2 Monodehydroascorbate => NAD+ + 2 Ascorbate | chloroplast | 1.6.5.4 | ATShahdara_1G56780 | -
L-ascorbate:hydrogen-peroxide oxidoreductase | Hydrogen peroxide + Ascorbate => 2 H2O, water + Dehydroascorbate | chloroplast | 1.11.1.11 | ATShahdara_1G69490 or ATShahdara_4G15950 | -
photosystem II | 2 H2O, water [chloroplast] + 4 H+, proton [chloroplast] + 4 Photon [chloroplast] + 2 Plastoquinone-9 [chloroplast] => O2, oxygen [chloroplast] + 2 Plastoquinol-9 [chloroplast] + 4 H+, proton [thylakoidLumen] | several | 1.10.3.9 | (ATShahdara_CG10020 and ATShahdara_CG10160 and ATShahdara_CG10280 and ATShahdara_1G15490 and ATShahdara_1G42710 and ATShahdara_1G60400 and ATShahdara_1G71040 and ATShahdara_2G13750 and ATShahdara_2G28940 and ATShahdara_3G30350 and ATShahdara_3G46630 and ATShahdara_4G14120 and AtCg00070 and AtCg00080 and AtCg00220 and AtCg00270 and AtCg00300 and AtCg00550 and AtCg00560 and AtCg00570 and AtCg00580 and AtCg00690 and AtCg00700 and AtCg00710) or (ATShahdara_CG10020 and ATShahdara_CG10160 and ATShahdara_CG10280 and ATShahdara_1G15490 and ATShahdara_1G42710 and ATShahdara_1G60400 and ATShahdara_1G71040 and ATShahdara_2G13750 and ATShahdara_2G28940 and ATShahdara_3G30350 and ATShahdara_3G46630 and ATShahdara_4G28200 and AtCg00070 and AtCg00080 and AtCg00220 and AtCg00270 and AtCg00300 and AtCg00550 and AtCg00560 and AtCg00570 and AtCg00580 and AtCg00690 and AtCg00700 and AtCg00710) or (ATShahdara_CG10020 and ATShahdara_CG10160 and ATShahdara_CG10280 and ATShahdara_1G15490 and ATShahdara_1G42710 and ATShahdara_1G60400 and ATShahdara_1G71040 and ATShahdara_2G13750 and ATShahdara_2G28940 and ATShahdara_3G30350 and ATShahdara_4G14120 and ATShahdara_5G65090 and AtCg00070 and AtCg00080 and AtCg00220 and AtCg00270 and AtCg00300 and AtCg00550 and AtCg00560 and AtCg00570 and AtCg00580 and AtCg00690 and AtCg00700 and AtCg00710) or (ATShahdara_CG10020 and ATShahdara_CG10160 and ATShahdara_CG10280 and ATShahdara_1G15490 and ATShahdara_1G42710 and ATShahdara_1G60400 and ATShahdara_1G71040 and ATShahdara_2G13750 and ATShahdara_2G28940 and ATShahdara_3G30350 and ATShahdara_4G28200 and ATShahdara_5G65090 and AtCg00070 and AtCg00080 and AtCg00220 and AtCg00270 and AtCg00300 and AtCg00550 and AtCg00560 and AtCg00570 and AtCg00580 and AtCg00690 and AtCg00700 and AtCg00710) | -
superoxide:superoxide oxidoreductase | 2 H+, proton + 2 Superoxide <=> O2, oxygen + Hydrogen peroxide | chloroplast | 1.15.1.1 | ATShahdara_2G26790 | -
Mehler reaction, oxygen reduction from PSI | O2, oxygen + Reduced ferredoxin => Oxidized ferredoxin + Superoxide | chloroplast | 1.97.1.12 | (ATShahdara_CG10040 and ATShahdara_CG10050 and ATShahdara_1G12040 and ATShahdara_1G17110 and ATShahdara_1G37090 and ATShahdara_1G38010 and ATShahdara_1G47770 and ATShahdara_1G51000 and ATShahdara_2G19630 and ATShahdara_2G44720 and ATShahdara_4G19740 and ATShahdara_5G62500 and AtCg00510 and AtCg00630 and AtCg01060) or (ATShahdara_CG10040 and ATShahdara_CG10050 and ATShahdara_1G12040 and ATShahdara_1G17110 and ATShahdara_1G37090 and ATShahdara_1G38010 and ATShahdara_1G51000 and ATShahdara_2G19630 and ATShahdara_2G44720 and ATShahdara_3G25350 and ATShahdara_4G19740 and ATShahdara_5G62500 and AtCg00510 and AtCg00630 and AtCg01060) or (ATShahdara_CG10040 and ATShahdara_CG10050 and ATShahdara_1G12040 and ATShahdara_1G17110 and ATShahdara_1G37090 and ATShahdara_1G38010 and ATShahdara_1G47770 and ATShahdara_1G51000 and ATShahdara_2G44720 and ATShahdara_4G19740 and ATShahdara_4G35780 and ATShahdara_5G62500 and AtCg00510 and AtCg00630 and AtCg01060) or (ATShahdara_CG10040 and ATShahdara_CG10050 and ATShahdara_1G17110 and ATShahdara_1G37090 and ATShahdara_1G38010 and ATShahdara_1G47770 and ATShahdara_1G51000 and ATShahdara_2G19630 and ATShahdara_2G44720 and ATShahdara_4G13000 and ATShahdara_4G19740 and ATShahdara_5G62500 and AtCg00510 and AtCg00630 and AtCg01060) or (ATShahdara_CG10040 and ATShahdara_CG10050 and ATShahdara_1G12040 and ATShahdara_1G17110 and ATShahdara_1G37090 and ATShahdara_1G38010 and ATShahdara_1G51000 and ATShahdara_2G44720 and ATShahdara_3G25350 and ATShahdara_4G19740 and ATShahdara_4G35780 and ATShahdara_5G62500 and AtCg00510 and AtCg00630 and AtCg01060) or (ATShahdara_CG10040 and ATShahdara_CG10050 and ATShahdara_1G17110 and ATShahdara_1G37090 and ATShahdara_1G38010 and ATShahdara_1G51000 and ATShahdara_2G19630 and ATShahdara_2G44720 and ATShahdara_3G25350 and ATShahdara_4G13000 and ATShahdara_4G19740 and ATShahdara_5G62500 and AtCg00510 and AtCg00630 and AtCg01060) or (ATShahdara_CG10040 and ATShahdara_CG10050 and ATShahdara_1G17110 and ATShahdara_1G37090 and ATShahdara_1G38010 and ATShahdara_1G47770 and ATShahdara_1G51000 and ATShahdara_2G44720 and ATShahdara_4G13000 and ATShahdara_4G19740 and ATShahdara_4G35780 and ATShahdara_5G62500 and AtCg00510 and AtCg00630 and AtCg01060) or (ATShahdara_CG10040 and ATShahdara_CG10050 and ATShahdara_1G17110 and ATShahdara_1G37090 and ATShahdara_1G38010 and ATShahdara_1G51000 and ATShahdara_2G44720 and ATShahdara_3G25350 and ATShahdara_4G13000 and ATShahdara_4G19740 and ATShahdara_4G35780 and ATShahdara_5G62500 and AtCg00510 and AtCg00630 and AtCg01060) | -
photosystem I | Oxidized ferredoxin + Photon + Reduced plastocyanin => Reduced ferredoxin + Oxidized plastocyanin | chloroplast | 1.97.1.12 | (ATShahdara_CG10040 and ATShahdara_CG10050 and ATShahdara_1G12040 and ATShahdara_1G17110 and ATShahdara_1G37090 and ATShahdara_1G38010 and ATShahdara_1G47770 and ATShahdara_1G51000 and ATShahdara_2G19630 and ATShahdara_2G44720 and ATShahdara_4G19740 and ATShahdara_5G62500 and AtCg00510 and AtCg00630 and AtCg01060) or (ATShahdara_CG10040 and ATShahdara_CG10050 and ATShahdara_1G12040 and ATShahdara_1G17110 and ATShahdara_1G37090 and ATShahdara_1G38010 and ATShahdara_1G51000 and ATShahdara_2G19630 and ATShahdara_2G44720 and ATShahdara_3G25350 and ATShahdara_4G19740 and ATShahdara_5G62500 and AtCg00510 and AtCg00630 and AtCg01060) or (ATShahdara_CG10040 and ATShahdara_CG10050 and ATShahdara_1G12040 and ATShahdara_1G17110 and ATShahdara_1G37090 and ATShahdara_1G38010 and ATShahdara_1G47770 and ATShahdara_1G51000 and ATShahdara_2G44720 and ATShahdara_4G19740 and ATShahdara_4G35780 and ATShahdara_5G62500 and AtCg00510 and AtCg00630 and AtCg01060) or (ATShahdara_CG10040 and ATShahdara_CG10050 and ATShahdara_1G17110 and ATShahdara_1G37090 and ATShahdara_1G38010 and ATShahdara_1G47770 and ATShahdara_1G51000 and ATShahdara_2G19630 and ATShahdara_2G44720 and ATShahdara_4G13000 and ATShahdara_4G19740 and ATShahdara_5G62500 and AtCg00510 and AtCg00630 and AtCg01060) or (ATShahdara_CG10040 and ATShahdara_CG10050 and ATShahdara_1G12040 and ATShahdara_1G17110 and ATShahdara_1G37090 and ATShahdara_1G38010 and ATShahdara_1G51000 and ATShahdara_2G44720 and ATShahdara_3G25350 and ATShahdara_4G19740 and ATShahdara_4G35780 and ATShahdara_5G62500 and AtCg00510 and AtCg00630 and AtCg01060) or (ATShahdara_CG10040 and ATShahdara_CG10050 and ATShahdara_1G17110 and ATShahdara_1G37090 and ATShahdara_1G38010 and ATShahdara_1G51000 and ATShahdara_2G19630 and ATShahdara_2G44720 and ATShahdara_3G25350 and ATShahdara_4G13000 and ATShahdara_4G19740 and ATShahdara_5G62500 and AtCg00510 and AtCg00630 and AtCg01060) or (ATShahdara_CG10040 and ATShahdara_CG10050 and ATShahdara_1G17110 and ATShahdara_1G37090 and ATShahdara_1G38010 and ATShahdara_1G47770 and ATShahdara_1G51000 and ATShahdara_2G44720 and ATShahdara_4G13000 and ATShahdara_4G19740 and ATShahdara_4G35780 and ATShahdara_5G62500 and AtCg00510 and AtCg00630 and AtCg01060) or (ATShahdara_CG10040 and ATShahdara_CG10050 and ATShahdara_1G17110 and ATShahdara_1G37090 and ATShahdara_1G38010 and ATShahdara_1G51000 and ATShahdara_2G44720 and ATShahdara_3G25350 and ATShahdara_4G13000 and ATShahdara_4G19740 and ATShahdara_4G35780 and ATShahdara_5G62500 and AtCg00510 and AtCg00630 and AtCg01060) | -
rxn02280 | 2 Monodehydroascorbate <=> Ascorbate + Dehydroascorbate | chloroplast | 1.11.1.11 | ATShahdara_1G69490 or ATShahdara_4G15950 | -
L-ascorbate peroxidase | Hydrogen peroxide + 2 Ascorbate => 2 H2O, water + 2 Monodehydroascorbate | chloroplast | 1.11.1.11 | ATShahdara_1G69490 or ATShahdara_4G15950 | -